Pentose phosphate pathway in Treponema pallidum subsp. pallidum SS14
Subsystem of 455434.6 (emmamglass/PATHGENN), a genome-scale metabolic model of Treponema pallidum subsp. pallidum SS14. It holds 12 reactions and 11 genes.
The model file names no subsystems; reactions are grouped by the subsystem or pathway that their identifiers have in BiGG, VMH, KEGG or MetaCyc, so a group may be only a fragment of its pathway.
The model names genes by KEGG entries, such as tpa:TP_0568. These are probably homologs, not this organism's own genes.

1. 2-Dehydro-3-Deoxy-D-Gluconate-6-Phosphate D-Glyceraldehyde-3-Phosphate-Lyase, EC 4.1.2.-, 4.1.2.14
   2-Keto-3-deoxy-6-phosphogluconate <-> Pyruvate + Glyceraldehyde3-phosphate  (cytosol)
   Genes: tpa:TP_0568

2. Transketolase, EC 2.2.1.1
   D-Xylulose5-phosphate + alpha-D-Ribose 5-phosphate <-> Sedoheptulose7-phosphate + Glyceraldehyde3-phosphate  (cytosol)
   Genes: tpo:TPAMA_0560

3. D-Fructose 6-phosphate:D-glyceraldehyde-3-phosphate glycolaldehyde transferase, EC 2.2.1.1
   D-Xylulose5-phosphate + D-Erythrose4-phosphate <-> Glyceraldehyde3-phosphate + 6-O-phosphonato-beta-D-fructofuranose  (cytosol)
   Genes: tpo:TPAMA_0560

4. 2-Deoxy-D-Ribose-5-Phosphate Acetaldehyde-Lyase (D-Glyceraldehyde-3-Phosphate-Forming), EC 4.1.2.4
   deoxyribose-5-phosphate <-> Acetaldehyde + Glyceraldehyde3-phosphate  (cytosol)
   Genes: tpa:TP_0264

5. Sedoheptulose-7-Phosphate:D-Glyceraldehyde-3-Phosphate Glyceronetransferase, EC 2.2.1.2
   Glyceraldehyde3-phosphate + Sedoheptulose7-phosphate <-> D-fructose-6-phosphate + D-Erythrose4-phosphate  (cytosol)

6. Phosphoglucomutase, EC 5.4.2.2, 5.4.2.7
   Ribose 1-phosphate <-> alpha-D-Ribose 5-phosphate  (cytosol)
   Genes: tphg:FUT81_01730 or tpa:TP_0642

7. 5-phosphoribose isomerase, EC 5.3.1.6
   ribose-5-phosphate <-> D-Ribulose5-phosphate  (cytosol)
   Genes: tpu:TPADAL_0616

8. Erythrose-4-Phosphate Epimerase, EC 5.1.3.1
   D-Ribulose5-phosphate <-> D-Xylulose5-phosphate  (cytosol)
   Genes: tpa:TP_0945

9. Phosphogluconate Dehydrogenase (Decarboxylating), EC 1.1.1.351, 1.1.1.44
   NADP + 6-Phospho-D-gluconate <-> NADPH + CO2 + D-Ribulose5-phosphate  (cytosol)
   Genes: tpa:TP_0331

10. 6-phosphoglucose dehydrogenase, EC 1.1.1.49
   NADP + beta-D-Glucose 6-phosphate <-> 6-phospho-D-glucono-1-5-lactone + NADPH + H+  (cytosol)
   Genes: tpa:TP_0478

11. 6-Phosphogluconolactonase, EC 3.1.1.31
   H2O + 6-phospho-D-glucono-1-5-lactone <-> 6-Phospho-D-gluconate + H+  (cytosol)
   Genes: tpw:TPANIC_0477

12. 5-phosphoribose pyrophosphorylase, EC 2.7.6.1
   ATP + ribose-5-phosphate <-> AMP + H+ + PRPP  (cytosol)
   Genes: tpa:TP_0294

Genes: tpo:TPAMA_0560, tpa:TP_0568, tphg:FUT81_01730, tpa:TP_0642, tpu:TPADAL_0616, tpa:TP_0478, tpa:TP_0294, tpa:TP_0945, tpa:TP_0264, tpw:TPANIC_0477, tpa:TP_0331